Membrane Lipid Metabolism in an organism or community that the file does not name
Subsystem of SRR9274730.asm1 (Gibbons-Lab/2021_microbiome_course_data), a genome-scale metabolic model of an organism or community that the file does not name. It holds 24 reactions and 11 genes.
The model file names no subsystems; reactions are grouped by the subsystem or pathway that their identifiers have in BiGG, VMH, KEGG or MetaCyc, so a group may be only a fragment of its pathway.

1. Acetyl-CoA carboxylase, EC 6.4.1.2
   Acetyl-CoA + ATP + Bicarbonate => ADP + H+ + Malonyl CoA + Phosphate  (cytosol)
   Genes: k141_11_10 or k141_47_17 or k141_47_18 or k141_47_19 or (k141_11_10 and k141_47_17) or (k141_11_10 and k141_47_18) or (k141_47_17 and k141_84_27) or (k141_47_18 and k141_47_19) or (k141_47_17 and k141_47_19 and k141_84_27)

2. Malonyl-CoA-ACP transacylase, EC 2.3.1.-, 2.3.1.0, 2.3.1.39, 2.3.1.85, 2.3.1.86
   Acyl carrier protein + Malonyl CoA <=> CoA + Malonyl-[acyl-carrier protein]  (cytosol)
   Genes: k141_52_152 or (k141_133_24 and k141_52_152)

3. Acyl-CoA dehydrogenase (hexanoyl-CoA), EC 1.3.99.3
   FAD + Hexanoyl-CoA (n-C6:0CoA) <=> FADH2 + Trans-Hex-2-enoyl-CoA  (cytosol)
   Genes: k141_127_34

4. 3-hydroxyacyl-CoA dehydratase (3-hydroxyhexanoyl-CoA), EC 4.2.1.17, 4.2.1.74
   (S)-3-Hydroxyhexanoyl-CoA <=> H2O + Trans-Hex-2-enoyl-CoA  (cytosol)
   Genes: k141_34_36

5. Acyl-CoA dehydrogenase (octanoyl-CoA), EC 1.3.3.6, 1.3.8.7, 1.3.8.8, 1.3.99.-, 1.3.99.3
   FAD + Octanoyl-CoA (n-C8:0CoA) <=> FADH2 + Trans-Oct-2-enoyl-CoA  (cytosol)
   Genes: k141_127_34

6. 3-hydroxyacyl-CoA dehydratase (3-hydroxyoctanoyl-CoA), EC 4.2.1.17, 4.2.1.74
   (S)-3-Hydroxyoctanoyl-CoA <=> H2O + Trans-Oct-2-enoyl-CoA  (cytosol)
   Genes: k141_34_36

7. Acyl-CoA dehydrogenase (decanoyl-CoA), EC 1.3.99.3
   Decanoyl-CoA (n-C10:0CoA) + FAD <=> Trans-Dec-2-enoyl-CoA + FADH2  (cytosol)
   Genes: k141_127_34

8. 3-hydroxyacyl-CoA dehydratase (3-hydroxydecanoyl-CoA), EC 4.2.1.17, 4.2.1.74
   (S)-3-Hydroxydecanoyl-CoA <=> Trans-Dec-2-enoyl-CoA + H2O  (cytosol)
   Genes: k141_34_36

9. Acyl-CoA dehydrogenase (dodecanoyl-CoA), EC 1.3.3.6, 1.3.8.7, 1.3.8.8, 1.3.99.-, 1.3.99.3
   Dodecanoyl-CoA (n-C12:0CoA) + FAD <=> Trans-Dodec-2-enoyl-CoA + FADH2  (cytosol)
   Genes: k141_127_34

10. 3-hydroxyacyl-CoA dehydratase (3-hydroxydodecanoyl-CoA), EC 4.2.1.17, 4.2.1.74
   (S)-3-Hydroxydodecanoyl-CoA <=> Trans-Dodec-2-enoyl-CoA + H2O  (cytosol)
   Genes: k141_34_36

11. Acyl-CoA dehydrogenase (tetradecanoyl-CoA), EC 1.3.3.6, 1.3.8.7, 1.3.8.8, 1.3.8.9, 1.3.99.-, 1.3.99.3
   FAD + Tetradecanoyl-CoA (n-C14:0CoA) <=> FADH2 + Trans-Tetradec-2-enoyl-CoA  (cytosol)
   Genes: k141_127_34

12. 3-cis-2-trans-enoyl-CoA isomerase, EC 5.3.3.8
   Tetradecenoyl-CoA (n-C14:1CoA) <=> Trans-Tetradec-2-enoyl-CoA  (cytosol)
   Genes: k141_34_36

13. 3-hydroxyacyl-CoA dehydratase (3-hydroxytetradecanoyl-CoA), EC 4.2.1.17, 4.2.1.74
   (S)-3-Hydroxytetradecanoyl-CoA <=> H2O + Trans-Tetradec-2-enoyl-CoA  (cytosol)
   Genes: k141_34_36

14. Acyl-CoA dehydrogenase (hexadecanoyl-CoA), EC 1.3.3.6, 1.3.8.7, 1.3.8.8, 1.3.8.9, 1.3.99.-, 1.3.99.3
   FAD + Palmitoyl-CoA (n-C16:0CoA) <=> FADH2 + Trans-Hexadec-2-enoyl-CoA  (cytosol)
   Genes: k141_127_34

15. 3-cis-2-trans-enoyl-CoA isomerase, EC 5.3.3.8
   Hexadecenoyl-CoA (n-C16:1CoA) <=> Trans-Hexadec-2-enoyl-CoA  (cytosol)
   Genes: k141_34_36

16. 3-hydroxyacyl-CoA dehydratase (3-hydroxyhexadecanoyl-CoA), EC 4.2.1.17, 4.2.1.74
   (S)-3-Hydroxyhexadecanoyl-CoA <=> H2O + Trans-Hexadec-2-enoyl-CoA  (cytosol)
   Genes: k141_34_36

17. Acyl-CoA dehydrogenase (octadecanoyl-CoA)
   FAD + Stearoyl-CoA (n-C18:0CoA) <=> FADH2 + Trans-Octadec-2-enoyl-CoA  (cytosol)
   Genes: k141_127_34

18. 3-cis-2-trans-enoyl-CoA isomerase, EC 5.3.3.8
   Octadecenoyl-CoA (n-C18:1CoA) <=> Trans-Octadec-2-enoyl-CoA  (cytosol)
   Genes: k141_34_36

19. 3-hydroxyacyl-CoA dehydratase (3-hydroxyoctadecanoyl-CoA), EC 4.2.1.134, 4.2.1.17
   (S)-3-Hydroxyoctadecanoyl-CoA <=> H2O + Trans-Octadec-2-enoyl-CoA  (cytosol)
   Genes: k141_34_36

20. 3-hydroxyacyl-CoA dehydratase (3-hydroxybutanoyl-CoA), EC 4.2.1.150, 4.2.1.17, 4.2.1.55
   (S)-3-Hydroxybutanoyl-CoA <=> Crotonoyl-CoA + H2O  (cytosol)
   Genes: k141_34_36

21. Acyl-CoA dehydrogenase (butanoyl-CoA)
   Crotonoyl-CoA + FADH2 => Butanoyl-CoA + FAD  (cytosol)
   Genes: k141_127_31 or k141_127_32 or k141_127_34

22. Acetyl-CoA C-acyltransferase (butanoyl-CoA) (r), EC 2.3.1.16, 2.3.1.9
   Acetyl-CoA + Butanoyl-CoA <=> 3-Oxohexanoyl-CoA + CoA  (cytosol)

23. Acyl-CoA dehydrogenase (butanoyl-CoA), EC 1.3.3.6, 1.3.8.1, 1.3.8.7, 1.3.99.-, 1.3.99.3
   Butanoyl-CoA + FAD => Crotonoyl-CoA + FADH2  (cytosol)
   Genes: k141_127_34

24. 3-hydroxyacyl-CoA dehydratase (3-hydroxypentanoyl-CoA)
   3-Hydroxypentoyl-CoA <=> H2O + Pent-2-enoyl-CoA  (cytosol)
   Genes: k141_34_36

Genes: k141_11_10, k141_47_17, k141_47_18, k141_47_19, k141_84_27, k141_127_34, k141_127_31, k141_127_32, k141_34_36, k141_52_152, k141_133_24